Riboflavin metabolism in an organism or community that the file does not name
Subsystem of BPE_RA2 (Devlin-Moyer/macaw), a genome-scale metabolic model of an organism or community that the file does not name. It holds 8 reactions and 6 genes.

reaction | equation | compartment | EC | gene rule | PMID
GTP 7,8-8,9-dihydrolase (diphosphate-forming) | 3 H2O + GTP ⇌ Diphosphate + Formate + 2,5-Diamino-6-(5-phospho-D-ribosylamino)pyrimidin-4(3H)-one | system | 3.5.4.25 | BP0471 or BP3484 | -
D-ribulose 5-phosphate formate-lyase (L-3,4-dihydroxybutan-2-one 4-phosphate-forming) | D-Ribulose 5-phosphate ⇌ Formate + L-3,4-Dihydroxybutan-2-one 4-phosphate | system | 4.1.99.12 | BP0471 or BP3484 | -
5-amino-6-(D-ribitylamino)uracil butanedionetransferase | 5-Amino-6-(1-D-ribitylamino)uracil + L-3,4-Dihydroxybutan-2-one 4-phosphate ⇌ 2 H2O + Orthophosphate + 6,7-Dimethyl-8-(D-ribityl)lumazine | system | 2.5.1.78 | BP3485 | -
6,7-Dimethyl-8-(1-D-ribityl)lumazine:6,7-dimethyl-8-(1-D-ribityl)lumazine 2,3-butanediyltransferase | 2 6,7-Dimethyl-8-(D-ribityl)lumazine ⇌ Riboflavin + 5-Amino-6-(1-D-ribitylamino)uracil | system | 2.5.1.9 | BP2874 | -
ATP:riboflavin 5'-phosphotransferase | ATP + Riboflavin ⇌ ADP + FMN | system | 2.7.1.26 | BP1754 | -
ATP:FMN adenylyltransferase | ATP + FMN ⇌ Diphosphate + FAD | system | 2.7.7.2 | BP1754 | -
2,5-Diamino-6-hydroxy-4-(5-phosphoribosylamino)-pyrimidine 2-aminohydrolase | H2O + 2,5-Diamino-6-(5-phospho-D-ribosylamino)pyrimidin-4(3H)-one ⇌ Ammonia + 5-Amino-6-(5'-phosphoribosylamino)uracil | system | 3.5.4.26 | BP2948 | -
5-amino-6-(5-phosphoribitylamino)uracil:NADP+ 1'-oxidoreductase | NADP+ + 5-Amino-6-(5'-phospho-D-ribitylamino)uracil ⇌ NADPH + H+ + 5-Amino-6-(5'-phosphoribosylamino)uracil | system | 1.1.1.193 | BP2948 | -

Genes: BP2874, BP1754, BP0471, BP3484, BP2948, BP3485